A KEGG organism pathway
Organism: Brassica rapa (field mustard) (Eukaryotes > Plants > Eudicots > Mustard family) (part 3 of 14)
Projected from a reference pathway through KEGG orthologs, so not all of it need apply to this organism.

Reaction sequence 14 (genes listed for only part of it)
9) From the product of step 2: 15-cis-Phytoene <=> all-trans-Phytofluene. Reaction R09692. No gene is listed for this step.
10) all-trans-Phytofluene <=> all-trans-zeta-Carotene. all-trans-Phytofluene + Acceptor <=> all-trans-zeta-Carotene + Reduced acceptor (R04787, EC 1.3.5.5). Catalysed by 15-cis-phytoene desaturase: 103835193, PDS.
11) all-trans-zeta-Carotene <=> all-trans-Neurosporene. all-trans-zeta-Carotene + Reduced acceptor + Oxygen <=> all-trans-Neurosporene + 2 H2O + Acceptor (R04798, EC 1.3.5.6). Catalysed by zeta-carotene desaturase: 103849152.
12) all-trans-Neurosporene <=> Lycopene. all-trans-Neurosporene + Reduced acceptor + Oxygen <=> Lycopene + Acceptor + 2 H2O (R04800, EC 1.3.5.6). Catalysed by zeta-carotene desaturase: 103849152.

Reaction sequence 15
1) D-Ribulose 1,5-bisphosphate <=> 2-Phosphoglycolate + 3-Phospho-D-glycerate. D-Ribulose 1,5-bisphosphate + Oxygen <=> 3-Phospho-D-glycerate + 2-Phosphoglycolate (R03140, EC 4.1.1.39). Catalysed by ribulose-bisphosphate carboxylase large chain: 117125990, 117129780, rbcL; ribulose-bisphosphate carboxylase small chain: 103850112, 103852368, 103852369, 103852372, 103863779, 103863782, 103864160, 117133689.
2) 2-Phosphoglycolate <=> Glycolate. 2-Phosphoglycolate + H2O <=> Glycolate + Orthophosphate (R01334, EC 3.1.3.18). Catalysed by phosphoglycolate phosphatase: 103839507, 103849168.
3) Glycolate + Oxygen <=> Glyoxylate + Hydrogen peroxide (R00475, EC 1.1.3.15). Catalysed by (S)-2-hydroxy-acid oxidase: 103842047, 103842270, 103842288, 103856262, 103859555, 103859574, 103859575, 103860985, 103870027, 103870064.
4) Hydrogen peroxide => Oxygen. 2 Hydrogen peroxide <=> Oxygen + 2 H2O (R00009, EC 1.11.1.6). Catalysed by catalase: 103829418, 103829420, 103831878, 103834369, 103835788, 103862389, 103872849, 103872850.
5) From the product of step 3: Glyoxylate + L-Glutamate <=> 2-Oxoglutarate + Glycine. Glycine + 2-Oxoglutarate <=> Glyoxylate + L-Glutamate (R00372, EC 2.6.1.4, 2.6.1.44). Catalysed by alanine-glyoxylate transaminase / (R)-3-amino-2-methylpropionate-pyruvate transaminase: 103835108, 103851253, 103857781, 103859327, 103865668, 103867109; alanine-glyoxylate transaminase / serine-glyoxylate transaminase / serine-pyruvate transaminase: 103837641, 103860370; glutamate--glyoxylate aminotransferase: 103829276, 103831592, 103835672, 103840779.
  Alternative to step 5: Glyoxylate <=> Glycine. L-Alanine + Glyoxylate <=> Pyruvate + Glycine (R00369, EC 2.6.1.44). Catalysed by alanine-glyoxylate transaminase / (R)-3-amino-2-methylpropionate-pyruvate transaminase: 103835108, 103851253, 103857781, 103859327, 103865668, 103867109; alanine-glyoxylate transaminase / serine-glyoxylate transaminase / serine-pyruvate transaminase: 103837641, 103860370; glutamate--glyoxylate aminotransferase: 103829276, 103831592, 103835672, 103840779.
6) Glycine <=> L-Serine. 5,10-Methylenetetrahydrofolate + Glycine + H2O <=> Tetrahydrofolate + L-Serine (R00945, EC 2.1.2.1). Catalysed by glycine hydroxymethyltransferase: 103830855, 103831657, 103833148, 103833575, 103834557, 103835059, 103835714, 103850860, 103856643, 103863581, 103869084.
7) L-Serine + Glyoxylate <=> Hydroxypyruvate + Glycine (R00588, EC 2.6.1.45). Catalysed by alanine-glyoxylate transaminase / serine-glyoxylate transaminase / serine-pyruvate transaminase: 103837641, 103860370.
8) Hydroxypyruvate <=> D-Glycerate. D-Glycerate + NAD+ <=> Hydroxypyruvate + NADH + H+ (R01388, EC 1.1.1.29, 1.1.1.81). Catalysed by glycerate dehydrogenase: 103830991, 103831222; glyoxylate/hydroxypyruvate reductase: 103830405, 103832507, 103843121, 103871992. Alternatively: D-Glycerate + NADP+ <=> Hydroxypyruvate + NADPH + H+ (R01392, EC 1.1.1.79, 1.1.1.81). Catalysed by glyoxylate/hydroxypyruvate reductase: 103830405, 103832507, 103843121, 103871992; glyoxylate/succinic semialdehyde reductase: 103828609, 103872547.
9) D-Glycerate <=> 3-Phospho-D-glycerate. ATP + D-Glycerate <=> ADP + 3-Phospho-D-glycerate (R01514, EC 2.7.1.31). Catalysed by D-glycerate 3-kinase: LOC103830434 (103830434), LOC103832491 (103832491), LOC103853260 (103853260).
10) From the product of step 7: Glycine <=> Ammonia. Glycine + Tetrahydrofolate + NAD+ <=> 5,10-Methylenetetrahydrofolate + Ammonia + CO2 + NADH + H+ (R01221, EC 1.4.1.27). Catalysed by glycine cleavage system P protein (glycine dehydrogenase): 103850153; dihydrolipoyl dehydrogenase: 103859689, 103860832, 103869701, 103870046, 103871503; glycine cleavage system T protein (aminomethyltransferase): LOC103836204 (103836204), LOC103843220 (103843220); glycine cleavage system H protein: 103833647, 103840158, 103857558, 103865433, 103867370, 103867390, 103874749.

Reaction sequence 16
1) 5-Phospho-alpha-D-ribose 1-diphosphate <=> 1-(5-Phospho-D-ribosyl)-ATP. 1-(5-Phospho-D-ribosyl)-ATP + Diphosphate <=> ATP + 5-Phospho-alpha-D-ribose 1-diphosphate (R01071, EC 2.4.2.17). Catalysed by ATP phosphoribosyltransferase: 103828719, 103838635, 103871753.
2) 1-(5-Phospho-D-ribosyl)-ATP <=> Phosphoribosyl-AMP. 1-(5-Phospho-D-ribosyl)-ATP + H2O <=> Phosphoribosyl-AMP + Diphosphate (R04035, EC 3.6.1.31). Catalysed by phosphoribosyl-AMP cyclohydrolase / phosphoribosyl-ATP pyrophosphohydrolase: 103840211, 103868926.
3) Phosphoribosyl-AMP <=> 5-(5-Phospho-D-ribosylaminoformimino)-1-(5-phosphoribosyl)-imidazole-4-carboxamide. Phosphoribosyl-AMP + H2O <=> 5-(5-Phospho-D-ribosylaminoformimino)-1-(5-phosphoribosyl)-imidazole-4-carboxamide (R04037, EC 3.5.4.19). Catalysed by phosphoribosyl-AMP cyclohydrolase / phosphoribosyl-ATP pyrophosphohydrolase: 103840211, 103868926.
4) 5-(5-Phospho-D-ribosylaminoformimino)-1-(5-phosphoribosyl)-imidazole-4-carboxamide <=> N-(5'-Phospho-D-1'-ribulosylformimino)-5-amino-1-(5''-phospho-D-ribosyl)-4-imidazolecarboxamide (R04640, EC 5.3.1.16). Catalysed by phosphoribosylformimino-5-aminoimidazole carboxamide ribotide isomerase: 103857612, 103867302.
5) N-(5'-Phospho-D-1'-ribulosylformimino)-5-amino-1-(5''-phospho-D-ribosyl)-4-imidazolecarboxamide <=> D-erythro-1-(Imidazol-4-yl)glycerol 3-phosphate. N-(5'-Phospho-D-1'-ribulosylformimino)-5-amino-1-(5''-phospho-D-ribosyl)-4-imidazolecarboxamide + L-Glutamine <=> D-erythro-1-(Imidazol-4-yl)glycerol 3-phosphate + 1-(5'-Phosphoribosyl)-5-amino-4-imidazolecarboxamide + L-Glutamate (R04558, EC 4.3.2.10). Catalysed by imidazole glycerol-phosphate synthase: LOC103863841 (103863841), LOC103866702 (103866702).
6) D-erythro-1-(Imidazol-4-yl)glycerol 3-phosphate <=> 3-(Imidazol-4-yl)-2-oxopropyl phosphate. D-erythro-1-(Imidazol-4-yl)glycerol 3-phosphate <=> 3-(Imidazol-4-yl)-2-oxopropyl phosphate + H2O (R03457, EC 4.2.1.19). Catalysed by imidazoleglycerol-phosphate dehydratase: 103834546, 103869038.
7) 3-(Imidazol-4-yl)-2-oxopropyl phosphate <=> L-Histidinol phosphate. L-Histidinol phosphate + 2-Oxoglutarate <=> 3-(Imidazol-4-yl)-2-oxopropyl phosphate + L-Glutamate (R03243, EC 2.6.1.9). Catalysed by histidinol-phosphate aminotransferase: LOC103832256 (103832256), LOC103852737 (103852737).
8) L-Histidinol phosphate <=> L-Histidinol. L-Histidinol phosphate + H2O <=> L-Histidinol + Orthophosphate (R03013, EC 3.1.3.15). Catalysed by inositol-phosphate phosphatase / L-galactose 1-phosphate phosphatase / histidinol-phosphatase: 103835143.
9) L-Histidinol <=> L-Histidinal. L-Histidinol + NAD+ <=> L-Histidinal + NADH + H+ (R03012, EC 1.1.1.23). Catalysed by histidinol dehydrogenase: 103837505, 103873805.
10) L-Histidinal <=> L-Histidine. L-Histidinal + H2O + NAD+ <=> L-Histidine + NADH + H+ (R01163, EC 1.1.1.23). Catalysed by histidinol dehydrogenase: 103837505, 103873805.

Reaction sequence 17 (genes listed for only part of it)
1) 5-Phospho-alpha-D-ribose 1-diphosphate + L-Glutamine <=> 5-Phosphoribosylamine. 5-Phosphoribosylamine + Diphosphate + L-Glutamate <=> L-Glutamine + 5-Phospho-alpha-D-ribose 1-diphosphate + H2O (R01072, EC 2.4.2.14). Catalysed by amidophosphoribosyltransferase: 103834893, 103846036, 103859513.
2) 5-Phosphoribosylamine <=> 5'-Phosphoribosylglycinamide. ATP + 5-Phosphoribosylamine + Glycine <=> ADP + Orthophosphate + 5'-Phosphoribosylglycinamide (R04144, EC 6.3.4.13). Catalysed by phosphoribosylamine---glycine ligase: 103836307, 103871761.
3) 5'-Phosphoribosylglycinamide <=> 5'-Phosphoribosyl-N-formylglycinamide. 10-Formyltetrahydrofolate + 5'-Phosphoribosylglycinamide <=> Tetrahydrofolate + 5'-Phosphoribosyl-N-formylglycinamide (R04325, EC 2.1.2.2). Catalysed by phosphoribosylglycinamide formyltransferase: 103840262.
4) 5'-Phosphoribosyl-N-formylglycinamide <=> 2-(Formamido)-N1-(5'-phosphoribosyl)acetamidine. ATP + 5'-Phosphoribosyl-N-formylglycinamide + L-Glutamine + H2O <=> ADP + Orthophosphate + 2-(Formamido)-N1-(5'-phosphoribosyl)acetamidine + L-Glutamate (R04463, EC 6.3.5.3). Catalysed by phosphoribosylformylglycinamidine synthase: LOC103830709 (103830709), LOC103831898 (103831898).
5) 2-(Formamido)-N1-(5'-phosphoribosyl)acetamidine <=> Aminoimidazole ribotide. ATP + 2-(Formamido)-N1-(5'-phosphoribosyl)acetamidine <=> ADP + Orthophosphate + Aminoimidazole ribotide (R04208, EC 6.3.3.1). Catalysed by phosphoribosylformylglycinamidine cyclo-ligase: LOC103830004 (103830004), LOC103841414 (103841414), LOC103852514 (103852514).
6) Aminoimidazole ribotide <=> 5-Carboxyamino-1-(5-phospho-D-ribosyl)imidazole. Reaction R07404. No gene is listed for this step.
7) 5-Carboxyamino-1-(5-phospho-D-ribosyl)imidazole <=> 1-(5-Phospho-D-ribosyl)-5-amino-4-imidazolecarboxylate. Reaction R07405. No gene is listed for this step.
  Alternative to steps 6-7: Aminoimidazole ribotide <=> 1-(5-Phospho-D-ribosyl)-5-amino-4-imidazolecarboxylate. 1-(5-Phospho-D-ribosyl)-5-amino-4-imidazolecarboxylate <=> Aminoimidazole ribotide + CO2 (R04209, EC 4.1.1.21). Catalysed by phosphoribosylaminoimidazole carboxylase: 103857728, 103865624.
8) 1-(5-Phospho-D-ribosyl)-5-amino-4-imidazolecarboxylate <=> 1-(5'-Phosphoribosyl)-5-amino-4-(N-succinocarboxamide)-imidazole. ATP + 1-(5-Phospho-D-ribosyl)-5-amino-4-imidazolecarboxylate + L-Aspartate <=> ADP + Orthophosphate + 1-(5'-Phosphoribosyl)-5-amino-4-(N-succinocarboxamide)-imidazole (R04591, EC 6.3.2.6). Catalysed by phosphoribosylaminoimidazole-succinocarboxamide synthase: 103835420, 103859886.
9) 1-(5'-Phosphoribosyl)-5-amino-4-(N-succinocarboxamide)-imidazole <=> 1-(5'-Phosphoribosyl)-5-amino-4-imidazolecarboxamide. 1-(5'-Phosphoribosyl)-5-amino-4-(N-succinocarboxamide)-imidazole <=> Fumarate + 1-(5'-Phosphoribosyl)-5-amino-4-imidazolecarboxamide (R04559, EC 4.3.2.2). Catalysed by adenylosuccinate lyase: 103834062, 103856372, 103860993.
10) 1-(5'-Phosphoribosyl)-5-amino-4-imidazolecarboxamide <=> 1-(5'-Phosphoribosyl)-5-formamido-4-imidazolecarboxamide. 10-Formyltetrahydrofolate + 1-(5'-Phosphoribosyl)-5-amino-4-imidazolecarboxamide <=> Tetrahydrofolate + 1-(5'-Phosphoribosyl)-5-formamido-4-imidazolecarboxamide (R04560, EC 2.1.2.3). Catalysed by phosphoribosylaminoimidazolecarboxamide formyltransferase / IMP cyclohydrolase: 103867396.
11) 1-(5'-Phosphoribosyl)-5-formamido-4-imidazolecarboxamide <=> IMP. IMP + H2O <=> 1-(5'-Phosphoribosyl)-5-formamido-4-imidazolecarboxamide (R01127, EC 3.5.4.10). Catalysed by phosphoribosylaminoimidazolecarboxamide formyltransferase / IMP cyclohydrolase: 103867396.

Reaction sequence 18 (genes listed for only part of it)
1) L-Methionine <=> S-Adenosyl-L-methionine. Orthophosphate + Diphosphate + S-Adenosyl-L-methionine <=> ATP + L-Methionine + H2O (R00177, EC 2.5.1.6). Catalysed by S-adenosylmethionine synthetase: 103836799, 103839308, 103849483, 103857642, 103858801, 103859706, 103865564, 103867247.
2) S-Adenosyl-L-methionine <=> S-Adenosylmethioninamine. S-Adenosyl-L-methionine + H+ <=> S-Adenosylmethioninamine + CO2 (R00178, EC 4.1.1.50). Catalysed by S-adenosylmethionine decarboxylase: 103841158, 103843101, 103845798, 103846371, 103851201, 103856350, 103856870, 103858959.
3) S-Adenosylmethioninamine <=> 5'-Methylthioadenosine. S-Adenosylmethioninamine + Putrescine <=> 5'-Methylthioadenosine + Spermidine (R01920, EC 2.5.1.16). Catalysed by spermidine synthase: 103829257, 103835646, 103840733, 103844792, 103852054.
4) 5'-Methylthioadenosine <=> 5-Methylthio-D-ribose. 5'-Methylthioadenosine + H2O <=> Adenine + 5-Methylthio-D-ribose (R01401, EC 3.2.2.16). Catalysed by 5'-methylthioadenosine nucleosidase: 103834385, 103835162.
5) 5-Methylthio-D-ribose <=> S-Methyl-5-thio-D-ribose 1-phosphate. ATP + 5-Methylthio-D-ribose <=> ADP + S-Methyl-5-thio-D-ribose 1-phosphate (R04143, EC 2.7.1.100). Catalysed by 5-methylthioribose kinase: 103871404.
6) S-Methyl-5-thio-D-ribose 1-phosphate <=> S-Methyl-5-thio-D-ribulose 1-phosphate (R04420, EC 5.3.1.23). Catalysed by methylthioribose-1-phosphate isomerase: 103828510.
7) S-Methyl-5-thio-D-ribulose 1-phosphate <=> 2,3-Diketo-5-methylthiopentyl-1-phosphate. S-Methyl-5-thio-D-ribulose 1-phosphate <=> 2,3-Diketo-5-methylthiopentyl-1-phosphate + H2O (R07392, EC 4.2.1.109). Catalysed by methylthioribulose 1-phosphate dehydratase / enolase-phosphatase E1: 103844853, 103852010.
8) 2,3-Diketo-5-methylthiopentyl-1-phosphate <=> 2-Hydroxy-3-keto-5-methylthiopentenyl-1-phosphate. Reaction R07393. No gene is listed for this step.
9) 2-Hydroxy-3-keto-5-methylthiopentenyl-1-phosphate <=> 1,2-Dihydroxy-5-(methylthio)pent-1-en-3-one. Reaction R07394. No gene is listed for this step.
  Alternative to steps 8-9: 2,3-Diketo-5-methylthiopentyl-1-phosphate <=> 1,2-Dihydroxy-5-(methylthio)pent-1-en-3-one. 2,3-Diketo-5-methylthiopentyl-1-phosphate + H2O <=> 1,2-Dihydroxy-5-(methylthio)pent-1-en-3-one + Orthophosphate (R07395, EC 3.1.3.77). Catalysed by methylthioribulose 1-phosphate dehydratase / enolase-phosphatase E1: 103844853, 103852010.
10) 1,2-Dihydroxy-5-(methylthio)pent-1-en-3-one <=> 4-Methylthio-2-oxobutanoic acid. 1,2-Dihydroxy-5-(methylthio)pent-1-en-3-one + Oxygen <=> 4-Methylthio-2-oxobutanoic acid + Formate (R07364, EC 1.13.11.54). Catalysed by 1,2-dihydroxy-3-keto-5-methylthiopentene dioxygenase: 103839226, 103848836, 103871834.
11) 4-Methylthio-2-oxobutanoic acid => L-Methionine. 4-Methylthio-2-oxobutanoic acid + L-Glutamate <=> L-Methionine + 2-Oxoglutarate (R07396, EC 2.6.1.5). Catalysed by tyrosine aminotransferase: 103842224, 103842591, 103852000, 103854450, 103858362, 103861413, 103861830, 103868301. Alternatively: L-Glutamine + 4-Methylthio-2-oxobutanoic acid <=> 2-Oxoglutaramate + L-Methionine (R12507, EC 2.6.1.117). Catalysed by L-glutamine---4-(methylsulfanyl)-2-oxobutanoate aminotransferase: 103830559.

Reaction sequence 19
1) L-Glutamate <=> L-Glutamyl-tRNA(Glu). tRNA(Glu) + L-Glutamate + ATP <=> L-Glutamyl-tRNA(Glu) + Diphosphate + AMP (R05578, EC 6.1.1.17). Catalysed by glutamyl-tRNA synthetase: 103837134, 103854720, 103866471, 103873823.
2) L-Glutamyl-tRNA(Glu) <=> (S)-4-Amino-5-oxopentanoate. L-Glutamyl-tRNA(Glu) + NADPH + H+ <=> (S)-4-Amino-5-oxopentanoate + tRNA(Glu) + NADP+ (R04109, EC 1.2.1.70). Catalysed by glutamyl-tRNA reductase: 103828941, 103838624, 103843327, 103871977, 103874126.
3) (S)-4-Amino-5-oxopentanoate <=> 5-Aminolevulinate. 5-Aminolevulinate <=> (S)-4-Amino-5-oxopentanoate (R02272, EC 5.4.3.8). Catalysed by glutamate-1-semialdehyde 2,1-aminomutase: 103837478, 103873768.
4) 5-Aminolevulinate <=> Porphobilinogen. 2 5-Aminolevulinate <=> Porphobilinogen + 2 H2O (R00036, EC 4.2.1.24). Catalysed by porphobilinogen synthase: 103831513, 103847719.
5) Porphobilinogen <=> Hydroxymethylbilane. 4 Porphobilinogen + H2O <=> Hydroxymethylbilane + 4 Ammonia (R00084, EC 2.5.1.61). Catalysed by hydroxymethylbilane synthase: 103847145, 103850687, 103855770.
6) Hydroxymethylbilane <=> Uroporphyrinogen III. Hydroxymethylbilane <=> Uroporphyrinogen III + H2O (R03165, EC 4.2.1.75). Catalysed by uroporphyrinogen-III synthase: 103842139.
7) Uroporphyrinogen III <=> Coproporphyrinogen III. Uroporphyrinogen III <=> Coproporphyrinogen III + 4 CO2 (R03197, EC 4.1.1.37). Catalysed by uroporphyrinogen decarboxylase: 103865812, 103869973.
8) Coproporphyrinogen III <=> Protoporphyrinogen IX. Coproporphyrinogen III + Oxygen <=> Protoporphyrinogen IX + 2 CO2 + 2 H2O (R03220, EC 1.3.3.3). Catalysed by coproporphyrinogen III oxidase: 103843696, 103844502.
9) Protoporphyrinogen IX <=> Protoporphyrin. Protoporphyrinogen IX + 3 Oxygen <=> Protoporphyrin + 3 Hydrogen peroxide (R03222, EC 1.3.3.4). Catalysed by protoporphyrinogen/coproporphyrinogen III oxidase: 103844594, 103846503.
10) Protoporphyrin <=> Heme. Protoporphyrin + Fe2+ <=> Heme + 2 H+ (R00310, EC 4.98.1.1). Catalysed by protoporphyrin/coproporphyrin ferrochelatase: 103842138, 117126194.

Reaction sequence 20 (genes listed for only part of it)
1) Chorismate <=> Isochorismate (R01717, EC 5.4.4.2). Catalysed by menaquinone-specific isochorismate synthase: 103830688, 103835877, 103852920, 103872693; isochorismate synthase / 2-succinyl-5-enolpyruvyl-6-hydroxy-3-cyclohexene-1-carboxylate synthase / 2-succinyl-6-hydroxy-2,4-cyclohexadiene-1-carboxylate synthase / o-succinylbenzoate synthase: 103852540.
2) Isochorismate <=> 2-Succinyl-5-enolpyruvyl-6-hydroxy-3-cyclohexene-1-carboxylate. Isochorismate + 2-Oxoglutarate <=> 2-Succinyl-5-enolpyruvyl-6-hydroxy-3-cyclohexene-1-carboxylate + CO2 (R08165, EC 2.2.1.9). Catalysed by isochorismate synthase / 2-succinyl-5-enolpyruvyl-6-hydroxy-3-cyclohexene-1-carboxylate synthase / 2-succinyl-6-hydroxy-2,4-cyclohexadiene-1-carboxylate synthase / o-succinylbenzoate synthase: 103852540.
3) 2-Succinyl-5-enolpyruvyl-6-hydroxy-3-cyclohexene-1-carboxylate <=> (1R,6R)-6-Hydroxy-2-succinylcyclohexa-2,4-diene-1-carboxylate. 2-Succinyl-5-enolpyruvyl-6-hydroxy-3-cyclohexene-1-carboxylate <=> (1R,6R)-6-Hydroxy-2-succinylcyclohexa-2,4-diene-1-carboxylate + Pyruvate (R08166, EC 4.2.99.20). Catalysed by isochorismate synthase / 2-succinyl-5-enolpyruvyl-6-hydroxy-3-cyclohexene-1-carboxylate synthase / 2-succinyl-6-hydroxy-2,4-cyclohexadiene-1-carboxylate synthase / o-succinylbenzoate synthase: 103852540.
4) (1R,6R)-6-Hydroxy-2-succinylcyclohexa-2,4-diene-1-carboxylate <=> 2-Succinylbenzoate. 2-Succinylbenzoate + H2O <=> (1R,6R)-6-Hydroxy-2-succinylcyclohexa-2,4-diene-1-carboxylate (R04031, EC 4.2.1.113). Catalysed by isochorismate synthase / 2-succinyl-5-enolpyruvyl-6-hydroxy-3-cyclohexene-1-carboxylate synthase / 2-succinyl-6-hydroxy-2,4-cyclohexadiene-1-carboxylate synthase / o-succinylbenzoate synthase: 103852540.
5) 2-Succinylbenzoate <=> 2-Succinylbenzoyl-CoA. ATP + 2-Succinylbenzoate + CoA <=> AMP + Diphosphate + 2-Succinylbenzoyl-CoA (R04030, EC 6.2.1.26). Catalysed by o-succinylbenzoate---CoA ligase: 103840383.
6) 2-Succinylbenzoyl-CoA <=> 1,4-Dihydroxy-2-naphthoyl-CoA. 2-Succinylbenzoyl-CoA <=> 1,4-Dihydroxy-2-naphthoyl-CoA + H2O (R07263, EC 4.1.3.36). Catalysed by naphthoate synthase: 103838505.
7) 1,4-Dihydroxy-2-naphthoyl-CoA <=> 1,4-Dihydroxy-2-naphthoate. 1,4-Dihydroxy-2-naphthoyl-CoA + H2O <=> 1,4-Dihydroxy-2-naphthoate + CoA (R07262, EC 3.1.2.28). Catalysed by 1,4-dihydroxy-2-naphthoyl-CoA hydrolase: 103833017, 103854251, 103868682, 103871476, 103875007.
8) 1,4-Dihydroxy-2-naphthoate <=> 2-Carboxy-1,4-naphthoquinone. Reaction R12254. No gene is listed for this step.
9) 2-Carboxy-1,4-naphthoquinone + Phytyl diphosphate <=> 2-Phytyl-1,4-naphthoquinone. Phytyl diphosphate + 2-Carboxy-1,4-naphthoquinone <=> 2-Phytyl-1,4-naphthoquinone + Diphosphate + CO2 (R12255, EC 2.5.1.130). Catalysed by 2-carboxy-1,4-naphthoquinone phytyltransferase: 103829906.
10) 2-Phytyl-1,4-naphthoquinone <=> Demethylphylloquinol. 2-Phytyl-1,4-naphthoquinone + NADPH + H+ <=> Demethylphylloquinol + NADP+ (R11061, EC 1.6.5.12). Catalysed by demethylphylloquinone reductase: 103847188.
11) Demethylphylloquinol <=> Phylloquinol. Demethylphylloquinol + S-Adenosyl-L-methionine <=> Phylloquinol + S-Adenosyl-L-homocysteine (R04994, EC 2.1.1.329). Catalysed by demethylphylloquinol methyltransferase: 103835666.

Reaction sequence 21
1) GTP <=> 2,5-Diamino-6-(5-phospho-D-ribosylamino)pyrimidin-4(3H)-one. GTP + 4 H2O <=> Formate + 2,5-Diamino-6-(5-phospho-D-ribosylamino)pyrimidin-4(3H)-one + 2 Orthophosphate (R00425, EC 3.5.4.25). Catalysed by 3,4-dihydroxy 2-butanone 4-phosphate synthase / GTP cyclohydrolase II: LOC103837523 (103837523), LOC103837892 (103837892), LOC103851554 (103851554), LOC103873853 (103873853).
2) 2,5-Diamino-6-(5-phospho-D-ribosylamino)pyrimidin-4(3H)-one <=> 5-Amino-6-(5'-phosphoribosylamino)uracil. 2,5-Diamino-6-(5-phospho-D-ribosylamino)pyrimidin-4(3H)-one + H2O <=> 5-Amino-6-(5'-phosphoribosylamino)uracil + Ammonia (R03459, EC 3.5.4.26). Catalysed by diaminohydroxyphosphoribosylaminopyrimidine deaminase / 5-amino-6-(5-phosphoribosylamino)uracil reductase: 103834212, 103873252.
3) 5-Amino-6-(5'-phosphoribosylamino)uracil <=> 5-Amino-6-(5'-phospho-D-ribitylamino)uracil. 5-Amino-6-(5'-phospho-D-ribitylamino)uracil + NADP+ <=> 5-Amino-6-(5'-phosphoribosylamino)uracil + NADPH + H+ (R03458, EC 1.1.1.193). Catalysed by diaminohydroxyphosphoribosylaminopyrimidine deaminase / 5-amino-6-(5-phosphoribosylamino)uracil reductase: 103834212, 103873252.
4) 5-Amino-6-(5'-phospho-D-ribitylamino)uracil <=> 5-Amino-6-(1-D-ribitylamino)uracil. 5-Amino-6-(5'-phospho-D-ribitylamino)uracil + H2O <=> 5-Amino-6-(1-D-ribitylamino)uracil + Orthophosphate (R07280, EC 3.1.3.104). Catalysed by FMN hydrolase / 5-amino-6-(5-phospho-D-ribitylamino)uracil phosphatase: 103830395; 5-amino-6-(5-phospho-D-ribitylamino)uracil phosphatase: 103833856.
5) New starting compound: D-Ribulose 5-phosphate <=> L-3,4-Dihydroxybutan-2-one 4-phosphate. D-Ribulose 5-phosphate <=> L-3,4-Dihydroxybutan-2-one 4-phosphate + Formate (R07281, EC 4.1.99.12). Catalysed by 3,4-dihydroxy 2-butanone 4-phosphate synthase / GTP cyclohydrolase II: LOC103837523, LOC103837892, LOC103851554, LOC103873853.
6) 5-Amino-6-(1-D-ribitylamino)uracil + L-3,4-Dihydroxybutan-2-one 4-phosphate <=> 6,7-Dimethyl-8-(D-ribityl)lumazine. 5-Amino-6-(1-D-ribitylamino)uracil + L-3,4-Dihydroxybutan-2-one 4-phosphate <=> 6,7-Dimethyl-8-(D-ribityl)lumazine + 2 H2O + Orthophosphate (R04457, EC 2.5.1.78). Catalysed by 6,7-dimethyl-8-ribityllumazine synthase: 103858114, 103866118.
7) 6,7-Dimethyl-8-(D-ribityl)lumazine <=> Riboflavin. 2 6,7-Dimethyl-8-(D-ribityl)lumazine <=> Riboflavin + 5-Amino-6-(1-D-ribitylamino)uracil (R00066, EC 2.5.1.9). Catalysed by riboflavin synthase: 103828149.
8) Riboflavin <=> FMN. ATP + Riboflavin <=> ADP + FMN (R00549, EC 2.7.1.26). Catalysed by riboflavin kinase / FMN hydrolase: 103859068.
9) FMN <=> FAD. ATP + FMN <=> Diphosphate + FAD (R00161, EC 2.7.7.2). Catalysed by FAD synthetase: 103855777.

Reaction sequence 22
1) L-Leucine <=> 4-Methyl-2-oxopentanoate. L-Leucine + 2-Oxoglutarate <=> 4-Methyl-2-oxopentanoate + L-Glutamate (R01090, EC 2.6.1.42). Catalysed by branched-chain amino acid aminotransferase: 103832897, 103832898, 103843316, 103868121, 103868123, 103871365, 103871785, 103871787, 103873035, 103875438.
2) 4-Methyl-2-oxopentanoate + Enzyme N6-(lipoyl)lysine => [Dihydrolipoyllysine-residue (2-methylpropanoyl)transferase] S-(3-methylbutanoyl)dihydrolipoyllysine. 4-Methyl-2-oxopentanoate + Thiamin diphosphate <=> 3-Methyl-1-hydroxybutyl-ThPP + CO2 (R07601, EC 1.2.4.4). Catalysed by 2-oxoisovalerate dehydrogenase E1 component subunit alpha: 103835749, 103855815, 103872977; 2-oxoisovalerate dehydrogenase E1 component subunit beta: 103832583, 103853988. Then: 3-Methyl-1-hydroxybutyl-ThPP + Enzyme N6-(lipoyl)lysine <=> [Dihydrolipoyllysine-residue (2-methylpropanoyl)transferase] S-(3-methylbutanoyl)dihydrolipoyllysine + Thiamin diphosphate (R07602, EC 1.2.4.4). Catalysed by 2-oxoisovalerate dehydrogenase E1 component subunit alpha: 103835749, 103855815, 103872977; 2-oxoisovalerate dehydrogenase E1 component subunit beta: 103832583, 103853988.
3) [Dihydrolipoyllysine-residue (2-methylpropanoyl)transferase] S-(3-methylbutanoyl)dihydrolipoyllysine <=> 3-Methylbutanoyl-CoA + Enzyme N6-(dihydrolipoyl)lysine. 3-Methylbutanoyl-CoA + Enzyme N6-(dihydrolipoyl)lysine <=> CoA + [Dihydrolipoyllysine-residue (2-methylpropanoyl)transferase] S-(3-methylbutanoyl)dihydrolipoyllysine (R04097, EC 2.3.1.168). Catalysed by 2-oxoisovalerate dehydrogenase E2 component (dihydrolipoyl transacylase): 103859185.
4) Enzyme N6-(dihydrolipoyl)lysine <=> Enzyme N6-(lipoyl)lysine. Reaction R07618 (103859689, 103860832, 103869701, 103870046, 103871503), as in step 6 of reaction sequence 8.
5) From the product of step 3: 3-Methylbutanoyl-CoA <=> 3-Methylcrotonyl-CoA. 3-Methylbutanoyl-CoA + FAD <=> 3-Methylcrotonyl-CoA + FADH2 (R04095, EC 1.3.8.4, 1.3.8.7). Catalysed by acyl-CoA dehydrogenase: 103870719; isovaleryl-CoA dehydrogenase: 103873424.
6) 3-Methylcrotonyl-CoA <=> 3-Methylglutaconyl-CoA. ATP + 3-Methylcrotonyl-CoA + HCO3- <=> ADP + Orthophosphate + 3-Methylglutaconyl-CoA (R04138, EC 6.4.1.4). Catalysed by 3-methylcrotonyl-CoA carboxylase alpha subunit: 103843706; 3-methylcrotonyl-CoA carboxylase beta subunit: 103834444, 103862316.
7) 3-Methylglutaconyl-CoA <=> (S)-3-Hydroxy-3-methylglutaryl-CoA. (S)-3-Hydroxy-3-methylglutaryl-CoA <=> 3-Methylglutaconyl-CoA + H2O (R02085, EC 4.2.1.18). Catalysed by methylglutaconyl-CoA hydratase: LOC103833979 (103833979).
8) (S)-3-Hydroxy-3-methylglutaryl-CoA <=> Acetoacetate. (S)-3-Hydroxy-3-methylglutaryl-CoA <=> Acetyl-CoA + Acetoacetate (R01360, EC 4.1.3.4). Catalysed by hydroxymethylglutaryl-CoA lyase: 103829636, 103858342.

Reaction sequence 23 (genes listed for only part of it)
1) L-Aspartate <=> 4-Phospho-L-aspartate. ATP + L-Aspartate <=> ADP + 4-Phospho-L-aspartate (R00480, EC 2.7.2.4). Catalysed by aspartate kinase: 103846584, 103850857, 103851914, 103856056; bifunctional aspartokinase / homoserine dehydrogenase 1: LOC103840260 (103840260), LOC103857732 (103857732).
2) 4-Phospho-L-aspartate <=> L-Aspartate 4-semialdehyde. L-Aspartate 4-semialdehyde + Orthophosphate + NADP+ <=> 4-Phospho-L-aspartate + NADPH + H+ (R02291, EC 1.2.1.11). Catalysed by aspartate-semialdehyde dehydrogenase: 103836051, 103872275.
3) L-Aspartate 4-semialdehyde <=> L-Homoserine. L-Homoserine + NAD+ <=> L-Aspartate 4-semialdehyde + NADH + H+ (R01773, EC 1.1.1.3). Catalysed by bifunctional aspartokinase / homoserine dehydrogenase 1: LOC103840260, LOC103857732. Alternatively: L-Homoserine + NADP+ <=> L-Aspartate 4-semialdehyde + NADPH + H+ (R01775, EC 1.1.1.3). Catalysed by bifunctional aspartokinase / homoserine dehydrogenase 1: LOC103840260, LOC103857732.
4) L-Homoserine <=> O-Succinyl-L-homoserine. Reaction R01777. No gene is listed for this step.
5) O-Succinyl-L-homoserine <=> L-Cystathionine. O-Succinyl-L-homoserine + L-Cysteine <=> L-Cystathionine + Succinate (R03260, EC 2.5.1.48). Catalysed by cystathionine gamma-synthase: 103847532, 103858929, 103870949.
6) From the product of step 3: L-Homoserine <=> O-Phospho-L-homoserine. ATP + L-Homoserine <=> ADP + O-Phospho-L-homoserine (R01771, EC 2.7.1.39). Catalysed by homoserine kinase: 103837797, 103845967, 103874187.
7) O-Phospho-L-homoserine <=> L-Cystathionine. O-Phospho-L-homoserine + L-Cysteine <=> L-Cystathionine + Orthophosphate (R13363, EC 2.5.1.160). Catalysed by plant cystathionine gamma-synthase: 103847532, 103858929, 103870949.
8) L-Cystathionine <=> L-Homocysteine. L-Cystathionine + H2O <=> L-Homocysteine + Ammonia + Pyruvate (R01286, EC 4.4.1.13). Catalysed by cysteine-S-conjugate beta-lyase: LOC103841611 (103841611), LOC103863064 (103863064).
9) L-Homocysteine <=> L-Methionine. 5-Methyltetrahydropteroyltri-L-glutamate + L-Homocysteine <=> Tetrahydropteroyltri-L-glutamate + L-Methionine (R04405, EC 2.1.1.14). Catalysed by 5-methyltetrahydropteroyltriglutamate--homocysteine methyltransferase: 103845623, 103845887, 103851137, 103856274, 103856476, 103859011.

Reaction sequence 24
1) D-Glyceraldehyde 3-phosphate + Pyruvate <=> 1-Deoxy-D-xylulose 5-phosphate. Pyruvate + D-Glyceraldehyde 3-phosphate <=> 1-Deoxy-D-xylulose 5-phosphate + CO2 (R05636, EC 2.2.1.7). Catalysed by 1-deoxy-D-xylulose-5-phosphate synthase: 103846726, 103859911, 103860788, 103870527.
2) 1-Deoxy-D-xylulose 5-phosphate <=> 2-C-Methyl-D-erythritol 4-phosphate. 2-C-Methyl-D-erythritol 4-phosphate + NADP+ <=> 1-Deoxy-D-xylulose 5-phosphate + NADPH + H+ (R05688, EC 1.1.1.267). Catalysed by 1-deoxy-D-xylulose-5-phosphate reductoisomerase: 103837427, 103874719.
3) 2-C-Methyl-D-erythritol 4-phosphate <=> 4-(Cytidine 5'-diphospho)-2-C-methyl-D-erythritol. 2-C-Methyl-D-erythritol 4-phosphate + CTP <=> 4-(Cytidine 5'-diphospho)-2-C-methyl-D-erythritol + Diphosphate (R05633, EC 2.7.7.60). Catalysed by 2-C-methyl-D-erythritol 4-phosphate cytidylyltransferase: 103853991.
4) 4-(Cytidine 5'-diphospho)-2-C-methyl-D-erythritol <=> 2-Phospho-4-(cytidine 5'-diphospho)-2-C-methyl-D-erythritol. 4-(Cytidine 5'-diphospho)-2-C-methyl-D-erythritol + ATP <=> 2-Phospho-4-(cytidine 5'-diphospho)-2-C-methyl-D-erythritol + ADP (R05634, EC 2.7.1.148). Catalysed by 4-diphosphocytidyl-2-C-methyl-D-erythritol kinase: 103829638.
5) 2-Phospho-4-(cytidine 5'-diphospho)-2-C-methyl-D-erythritol <=> 2-C-Methyl-D-erythritol 2,4-cyclodiphosphate. 2-Phospho-4-(cytidine 5'-diphospho)-2-C-methyl-D-erythritol <=> 2-C-Methyl-D-erythritol 2,4-cyclodiphosphate + CMP (R05637, EC 4.6.1.12). Catalysed by 2-C-methyl-D-erythritol 2,4-cyclodiphosphate synthase: 103838115, 103838240.
6) 2-C-Methyl-D-erythritol 2,4-cyclodiphosphate <=> 1-Hydroxy-2-methyl-2-butenyl 4-diphosphate. 2-C-Methyl-D-erythritol 2,4-cyclodiphosphate + 2 Reduced ferredoxin <=> 1-Hydroxy-2-methyl-2-butenyl 4-diphosphate + H2O + 2 Oxidized ferredoxin (R08689, EC 1.17.7.1). Catalysed by (E)-4-hydroxy-3-methylbut-2-enyl-diphosphate synthase: 103845475. Alternatively: 1-Hydroxy-2-methyl-2-butenyl 4-diphosphate + H2O + Oxidized flavodoxin <=> 2-C-Methyl-D-erythritol 2,4-cyclodiphosphate + Reduced flavodoxin (R10859, EC 1.17.7.3). Catalysed by (E)-4-hydroxy-3-methylbut-2-enyl-diphosphate synthase: 103845475.
7) 1-Hydroxy-2-methyl-2-butenyl 4-diphosphate <=> Isopentenyl diphosphate. 1-Hydroxy-2-methyl-2-butenyl 4-diphosphate + 2 Reduced ferredoxin + 2 H+ <=> Isopentenyl diphosphate + 2 Oxidized ferredoxin + H2O (R05884, EC 1.17.7.4). Catalysed by 4-hydroxy-3-methylbut-2-en-1-yl diphosphate reductase: 103834423, 103838937.
8) Isopentenyl diphosphate <=> Dimethylallyl diphosphate (R01123, EC 5.3.3.2). Catalysed by isopentenyl-diphosphate Delta-isomerase: 103843595, 103856195, 103858983, 103870894.

Reaction sequence 25
1) L-Aspartate <=> 4-Phospho-L-aspartate. Reaction R00480 (103846584, 103850857, 103851914, 103856056, LOC103840260, LOC103857732), as in step 1 of reaction sequence 23.
2) 4-Phospho-L-aspartate <=> L-Aspartate 4-semialdehyde. Reaction R02291 (103836051, 103872275), as in step 2 of reaction sequence 23.

The pathway described above: Metabolic pathways - Brassica rapa (field mustard)
KEGG pathway brp01100
